One subsystem of Path2Models BMID000000140571, a genome-scale metabolic model of Runella slithyformis (strain ATCC 29530 / DSM 19594 / LMG 11500 / NCIMB 11436 / LSU 4): 8 reactions and 9 genes.
The model assigns no subsystems; reactions are grouped by the KEGG pathway of their KEGG reaction, so a group may be only a fragment of its pathway. Arrows are two-way because the pipeline did not curate directions.

- H(+) + AMP + Holo-[carboxylase] <-> biotinyl-5'-AMP + Apo-[carboxylase] in the intracellular. Biotinyl-5'-AMP:apo-[carboxylase] ligase (AMP-forming) (EC 6.3.4.10, 6.3.4.11, 6.3.4.15, 6.3.4.9), encoded by Runsl_3149.
- H(+) + ATP + biotin <-> diphosphate(3-) + biotinyl-5'-AMP in the intracellular. biotin:CoA ligase (AMP-forming) (EC 6.2.1.11, 6.3.4.10, 6.3.4.11, 6.3.4.15, 6.3.4.9), encoded by Runsl_3149.
- H(+) + NADPH + 3-Ketoglutaryl-[acp] methyl ester <-> NADP(+) + 3-Hydroxyglutaryl-[acp] methyl ester in the intracellular. 3-hydroxyglutaryl-[acp]-methyl-ester:NADP+ oxidoreductase (EC 1.1.1.100), encoded by Runsl_0250 or Runsl_0477 or Runsl_1409 or Runsl_1900 or Runsl_2235 or Runsl_4184.
- H(+) + NADPH + Enoylglutaryl-[acp] methyl ester <-> NADP(+) + Glutaryl-[acp] methyl ester in the intracellular. glutaryl-[acp]-methyl-ester:NADP+ oxidoreductase (EC 1.3.1.10), encoded by Runsl_5185.
- CO(2) + holo-[acyl-carrier protein] + 3-Ketopimeloyl-[acp] methyl ester <-> carboxyacetyl-[acyl-carrier protein] + Glutaryl-[acp] methyl ester in the intracellular. glutaryl-[acp]-methyl-ester:malonyl-[acyl-carrier protein] C-acyltransferase (decarboxylating) (EC 2.3.1.179, 2.3.1.41), encoded by Runsl_0725.
- CO(2) + holo-[acyl-carrier protein] + 3-Ketoglutaryl-[acp] methyl ester <-> carboxyacetyl-[acyl-carrier protein] + Malonyl-[acp] methyl ester in the intracellular. malonyl-[acyl-carrier protein]-methyl-ester:malonyl-[acyl-carrier protein] C-acyltransferase (EC 2.3.1.179, 2.3.1.41), encoded by Runsl_0725.
- H(+) + NADPH + 3-Ketopimeloyl-[acp] methyl ester <-> NADP(+) + 3-Hydroxypimeloyl-[acp] methyl ester in the intracellular. 3-hydroxypimeloyl-[acp]-methyl-ester:NADP+ oxidoreductase (EC 1.1.1.100), encoded by Runsl_0250 or Runsl_0477 or Runsl_1409 or Runsl_1900 or Runsl_2235 or Runsl_4184.
- H(+) + NADPH + Enoylpimeloyl-[acp] methyl ester <-> Pimelyl-[acyl-carrier protein] methyl ester + NADP(+) in the intracellular. pimelyl-[acyl-carrier protein]-methyl-ester:NADP+ oxidoreductase (EC 1.3.1.10), encoded by Runsl_5185.

Subsystem: Biotin metabolism